A KEGG organism pathway
Organism: Phaseolus vulgaris (common bean) (Eukaryotes > Plants > Eudicots > Pea family) (part 1 of 2)
Derived from the reference map by orthology, which does not show that the pathway is active here.

[Reaction sequence 1]
1) CO2 + D-Ribulose 1,5-bisphosphate <=> 3-Phospho-D-glycerate. D-Ribulose 1,5-bisphosphate + CO2 + H2O <=> 2 3-Phospho-D-glycerate (R00024, EC 4.1.1.39). Catalysed by ribulose-bisphosphate carboxylase large chain: rbcL (4961750); ribulose-bisphosphate carboxylase small chain: 137836350, 137837206, 137837210.
2) 3-Phospho-D-glycerate <=> 3-Phospho-D-glyceroyl phosphate. ATP + 3-Phospho-D-glycerate <=> ADP + 3-Phospho-D-glyceroyl phosphate (R01512, EC 2.7.2.3). Catalysed by phosphoglycerate kinase: 137834993, 137834994, 137837212.
3) 3-Phospho-D-glyceroyl phosphate <=> D-Glyceraldehyde 3-phosphate. D-Glyceraldehyde 3-phosphate + Orthophosphate + NAD+ <=> 3-Phospho-D-glyceroyl phosphate + NADH + H+ (R01061, EC 1.2.1.12). Catalysed by glyceraldehyde 3-phosphate dehydrogenase (phosphorylating): 137815224, 137822343, 137822344, 137835074, 137836414, 137836415. Alternatively: D-Glyceraldehyde 3-phosphate + Orthophosphate + NADP+ <=> 3-Phospho-D-glyceroyl phosphate + NADPH + H+ (R01063, EC 1.2.1.13). Catalysed by glyceraldehyde-3-phosphate dehydrogenase (NADP+) (phosphorylating): 137813737, GAPB (137820626).
4) D-Glyceraldehyde 3-phosphate <=> Glycerone phosphate (R01015, EC 5.3.1.1). Catalysed by triosephosphate isomerase (TIM): TIM (137814486), TPI (137816990).
5) D-Glyceraldehyde 3-phosphate + Glycerone phosphate <=> D-Fructose 1,6-bisphosphate. D-Fructose 1,6-bisphosphate <=> Glycerone phosphate + D-Glyceraldehyde 3-phosphate (R01068, EC 4.1.2.13). Catalysed by fructose-bisphosphate aldolase, class I: 137811059, 137823927, 137827126, PDE345 (137828567), 137830285.
6) D-Fructose 1,6-bisphosphate <=> D-Fructose 6-phosphate. D-Fructose 1,6-bisphosphate + H2O <=> D-Fructose 6-phosphate + Orthophosphate (R00762, EC 3.1.3.11). Catalysed by fructose-1,6-bisphosphatase I: 137811892, HCEF1 (137826129), FBP (137827790), 137837355, 137837750.
7) D-Fructose 6-phosphate + D-Glyceraldehyde 3-phosphate <=> D-Erythrose 4-phosphate + D-Xylulose 5-phosphate (R01067, EC 2.2.1.1). Catalysed by transketolase: 137806330, 137828047.
8) D-Erythrose 4-phosphate + Glycerone phosphate <=> Sedoheptulose 1,7-bisphosphate. Sedoheptulose 1,7-bisphosphate <=> Glycerone phosphate + D-Erythrose 4-phosphate (R01829, EC 4.1.2.13). Catalysed by fructose-bisphosphate aldolase, class I: 137811059, 137823927, 137827126, PDE345, 137830285.
9) From the product of step 7: D-Erythrose 4-phosphate + D-Fructose 6-phosphate <=> Sedoheptulose 7-phosphate + D-Glyceraldehyde 3-phosphate. Sedoheptulose 7-phosphate + D-Glyceraldehyde 3-phosphate <=> D-Erythrose 4-phosphate + D-Fructose 6-phosphate (R08575, EC 2.2.1.2). Catalysed by transaldolase: 137808045, 137812559, TRA2 (137826529).
10) From the product of step 8: Sedoheptulose 1,7-bisphosphate <=> Sedoheptulose 7-phosphate. Sedoheptulose 1,7-bisphosphate + H2O <=> Sedoheptulose 7-phosphate + Orthophosphate (R01845, EC 3.1.3.37). Catalysed by sedoheptulose-bisphosphatase: SBPASE (137815056).
11) Sedoheptulose 7-phosphate + D-Glyceraldehyde 3-phosphate <=> D-Ribose 5-phosphate + D-Xylulose 5-phosphate (R01641, EC 2.2.1.1). Catalysed by transketolase: 137806330, 137828047.
12) D-Ribose 5-phosphate <=> D-Ribulose 5-phosphate (R01056, EC 5.3.1.6). Catalysed by ribose 5-phosphate isomerase A: 137812092, 137827728, EMB3119 (137831780), 137831979.
13) From the product of step 11: D-Xylulose 5-phosphate <=> D-Ribulose 5-phosphate. D-Ribulose 5-phosphate <=> D-Xylulose 5-phosphate (R01529, EC 5.1.3.1). Catalysed by ribulose-phosphate 3-epimerase: RPE (137807755), 137813708.
14) D-Ribulose 5-phosphate <=> D-Ribulose 1,5-bisphosphate. ATP + D-Ribulose 5-phosphate <=> ADP + D-Ribulose 1,5-bisphosphate (R01523, EC 2.7.1.19). Catalysed by phosphoribulokinase: PRK (137811193).

[Reaction sequence 2]
1) beta-D-Glucose 6-phosphate <=> D-Glucono-1,5-lactone 6-phosphate. beta-D-Glucose 6-phosphate + NADP+ <=> D-Glucono-1,5-lactone 6-phosphate + NADPH + H+ (R02736, EC 1.1.1.363, 1.1.1.49). Catalysed by glucose-6-phosphate 1-dehydrogenase: G6PD4 (137814891), 137819316, 137826952, 137827086, 137837142. Alternatively: beta-D-Glucose 6-phosphate + NAD+ <=> D-Glucono-1,5-lactone 6-phosphate + NADH + H+ (R10907, EC 1.1.1.363). Catalysed by glucose-6-phosphate 1-dehydrogenase: G6PD4, 137819316, 137826952, 137827086, 137837142.
2) D-Glucono-1,5-lactone 6-phosphate <=> 6-Phospho-D-gluconate. D-Glucono-1,5-lactone 6-phosphate + H2O <=> 6-Phospho-D-gluconate (R02035, EC 3.1.1.31). Catalysed by 6-phosphogluconolactonase: PGL1 (137806358), 137820200, 137820201, 137821386.
3) 6-Phospho-D-gluconate <=> D-Ribulose 5-phosphate. 6-Phospho-D-gluconate + NADP+ <=> D-Ribulose 5-phosphate + CO2 + NADPH + H+ (R01528, EC 1.1.1.44). Catalysed by 6-phosphogluconate dehydrogenase: 137812706, 137824470, 137837061. Alternatively: 6-Phospho-D-gluconate + NAD+ <=> D-Ribulose 5-phosphate + CO2 + NADH + H+ (R10221, EC 1.1.1.343). Catalysed by 6-phosphogluconate dehydrogenase: 137812706, 137824470, 137837061.
4) D-Ribulose 5-phosphate <=> D-Xylulose 5-phosphate. Reaction R01529 (RPE, 137813708), as in step 13 of reaction sequence 1.
5) From the product of step 3: D-Ribulose 5-phosphate <=> D-Ribose 5-phosphate. Reaction R01056 (137812092, 137827728, EMB3119, 137831979), as in step 12 of reaction sequence 1.
6) D-Ribose 5-phosphate + D-Xylulose 5-phosphate <=> Sedoheptulose 7-phosphate + D-Glyceraldehyde 3-phosphate. Reaction R01641 (137806330, 137828047), as in step 11 of reaction sequence 1.
7) Sedoheptulose 7-phosphate + D-Glyceraldehyde 3-phosphate <=> D-Erythrose 4-phosphate + D-Fructose 6-phosphate. Reaction R08575 (137808045, 137812559, TRA2), as in step 9 of reaction sequence 1.
8) D-Erythrose 4-phosphate + D-Xylulose 5-phosphate <=> D-Fructose 6-phosphate + D-Glyceraldehyde 3-phosphate. Reaction R01067 (137806330, 137828047), as in step 7 of reaction sequence 1.
9) D-Fructose 6-phosphate <=> alpha-D-Glucose 6-phosphate. alpha-D-Glucose 6-phosphate <=> D-Fructose 6-phosphate (R13199, EC 5.3.1.9). Catalysed by glucose-6-phosphate isomerase: 137820509, 137820685, 137823582, 137836848.
10) alpha-D-Glucose 6-phosphate <=> beta-D-Glucose 6-phosphate (R02739, EC 5.1.3.15, 5.3.1.9). Catalysed by glucose-6-phosphate 1-epimerase: 137807309, 137809698, 137810245, 137812698, 137818153, 137821389, 137831872, 137836659; glucose-6-phosphate isomerase: 137820509, 137820685, 137823582, 137836848.

[Reaction sequence 3]
1) Phosphoenolpyruvate <=> Oxaloacetate. Orthophosphate + Oxaloacetate <=> H2O + Phosphoenolpyruvate + CO2 (R00345, EC 4.1.1.31). Catalysed by phosphoenolpyruvate carboxylase: PPC4 (137806219), 137818387, PPC3 (137825652), 137828994, 137835135, 137835394.
2) Oxaloacetate <=> L-Aspartate. L-Aspartate + 2-Oxoglutarate <=> Oxaloacetate + L-Glutamate (R00355, EC 2.6.1.1). Catalysed by aspartate aminotransferase, cytoplasmic: ASP3 (137820722); aspartate aminotransferase, mitochondrial: 137818659, ASP1 (137821299), 137831423.
3) L-Aspartate <=> Oxaloacetate. Reaction R00355 (ASP3, 137818659, ASP1, 137831423), as in step 2 of reaction sequence 3.
4) Oxaloacetate <=> (S)-Malate. (S)-Malate + NAD+ <=> Oxaloacetate + NADH + H+ (R00342, EC 1.1.1.37). Catalysed by malate dehydrogenase: 137819254, 137827503; malate dehydrogenase: MDH (137807769), 137811926, MMDH1 (137825079).
5) (S)-Malate <=> Pyruvate. (S)-Malate + NAD+ <=> Pyruvate + CO2 + NADH + H+ (R00214, EC 1.1.1.39). Catalysed by malate dehydrogenase (decarboxylating): 137818115, NAD-ME1 (137819767), 137826007.
6) Pyruvate <=> L-Alanine. L-Alanine + 2-Oxoglutarate <=> Pyruvate + L-Glutamate (R00258, EC 2.6.1.2). Catalysed by alanine transaminase: 137818154; glutamate--glyoxylate aminotransferase: AOAT2 (137811350).
7) L-Alanine <=> Pyruvate. Reaction R00258 (137818154, AOAT2), as in step 6 of reaction sequence 3.
8) Pyruvate <=> Phosphoenolpyruvate. ATP + Pyruvate + Orthophosphate <=> AMP + Phosphoenolpyruvate + Diphosphate (R00206, EC 2.7.9.1). Catalysed by pyruvate, orthophosphate dikinase: PPDK (137806925).

[Reaction sequence 4]
1) Phosphoenolpyruvate <=> Oxaloacetate. Reaction R00345 (PPC4, 137818387, PPC3, 137828994, 137835135, 137835394), as in step 1 of reaction sequence 3.
2) Oxaloacetate <=> (S)-Malate. (S)-Malate + NADP+ <=> Oxaloacetate + NADPH + H+ (R00343, EC 1.1.1.82). Catalysed by malate dehydrogenase (NADP+): 137828593.
3) (S)-Malate <=> Pyruvate + CO2. (S)-Malate + NADP+ <=> Pyruvate + CO2 + NADPH + H+ (R00216, EC 1.1.1.40). Catalysed by malate dehydrogenase (oxaloacetate-decarboxylating)(NADP+): NADP-ME1 (137812838), 137819523, 137822959, 137835919, 137838137.
4) Pyruvate <=> Phosphoenolpyruvate. Reaction R00206 (PPDK), as in step 8 of reaction sequence 3.

[Reaction sequence 5]
1) Nitrate <=> Nitrite. Nitrite + NAD+ + H2O <=> Nitrate + NADH + H+ (R00794, EC 1.7.1.1, 1.7.1.2). Catalysed by nitrate reductase (NAD(P)H): 137821907, 137826385. Alternatively: Nitrite + NADP+ + H2O <=> Nitrate + NADPH + H+ (R00796, EC 1.7.1.2, 1.7.1.3). Catalysed by nitrate reductase (NAD(P)H): 137821907, 137826385.
2) Nitrite <=> Ammonia. Ammonia + 2 H2O + 6 Oxidized ferredoxin <=> Nitrite + 6 Reduced ferredoxin + 6 H+ (R00790, EC 1.7.7.1). Catalysed by ferredoxin-nitrite reductase: NIR1 (137808745).

[Further reactions]
  Acetyl-CoA <=> Malonyl-CoA. ATP + Acetyl-CoA + HCO3- <=> ADP + Orthophosphate + Malonyl-CoA (R00742, EC 6.4.1.2). Catalysed by acetyl-CoA carboxylase, biotin carboxylase subunit: CAC2 (137812774); acetyl-CoA carboxylase carboxyl transferase subunit alpha: CAC3 (137827127); acetyl-CoA carboxylase carboxyl transferase subunit beta: 137812538, accD (4961759); acetyl-CoA carboxylase biotin carboxyl carrier protein: 137823614, 137836956, 137836957; acetyl-CoA carboxylase / biotin carboxylase 1: 137820848.
  3-Hydroxypropionyl-CoA <=> Propenoyl-CoA. 3-Hydroxypropionyl-CoA <=> Propenoyl-CoA + H2O (R03045, EC 4.2.1.17). Catalysed by enoyl-CoA hydratase: ECHIA (137807019).
  Succinate <=> Fumarate. Quinone + Succinate <=> Hydroquinone + Fumarate (R02164, EC 1.3.5.1). Catalysed by succinate dehydrogenase (ubiquinone) flavoprotein subunit: 137808384, 137810218; succinate dehydrogenase (ubiquinone) iron-sulfur subunit: 137827285; succinate dehydrogenase (ubiquinone) cytochrome b560 subunit: 137823745, 137830979; succinate dehydrogenase (ubiquinone) subunit 4: SDH4 (137821082).
  Fumarate <=> (S)-Malate. (S)-Malate <=> Fumarate + H2O (R01082, EC 4.2.1.2). Catalysed by fumarate hydratase, class II: 137830236, 137830237.
  Succinate semialdehyde <=> 4-Hydroxybutanoic acid. 4-Hydroxybutanoic acid + NADP+ <=> Succinate semialdehyde + H+ + NADPH (R09281, EC 1.1.1.-). Catalysed by glyoxylate/succinic semialdehyde reductase: 137817422, GLYR2 (137835843).
  Crotonoyl-CoA <=> (S)-3-Hydroxybutanoyl-CoA. (S)-3-Hydroxybutanoyl-CoA <=> Crotonoyl-CoA + H2O (R03026, EC 4.2.1.17). Catalysed by enoyl-CoA hydratase: ECHIA.
  Acetoacetyl-CoA <=> Acetyl-CoA. 2 Acetyl-CoA <=> CoA + Acetoacetyl-CoA (R00238, EC 2.3.1.9). Catalysed by acetyl-CoA C-acetyltransferase: 137806827, ACAT2 (137825872).
  2-Oxoglutarate <=> Isocitrate. Isocitrate + NADP+ <=> 2-Oxoglutarate + CO2 + NADPH + H+ (R00267, EC 1.1.1.42). Catalysed by isocitrate dehydrogenase: CICDH (137825812), 137834940, 137836773.
  Isocitrate <=> cis-Aconitate. Isocitrate <=> cis-Aconitate + H2O (R01900, EC 4.2.1.3). Catalysed by aconitate hydratase: 137810928, 137811912, 137835549.
  cis-Aconitate <=> Citrate. Citrate <=> cis-Aconitate + H2O (R01325, EC 4.2.1.3). Catalysed by aconitate hydratase: 137810928, 137811912, 137835549.
  Citrate <=> Acetyl-CoA. ATP + Citrate + CoA <=> ADP + Orthophosphate + Acetyl-CoA + Oxaloacetate (R00352, EC 2.3.3.8). Catalysed by ATP citrate (pro-S)-lyase: 137807014, 137810563, ACLA-3 (137814888), 137831940, 137834938.
  Oxaloacetate + Acetyl-CoA <=> Citrate. Citrate + CoA <=> Acetyl-CoA + H2O + Oxaloacetate (R00351, EC 2.3.3.1). Catalysed by citrate synthase: CSY3 (137831158), ATCS (137834923).
  Isocitrate <=> Oxalosuccinate. Isocitrate + NADP+ <=> Oxalosuccinate + NADPH + H+ (R01899, EC 1.1.1.42). Catalysed by isocitrate dehydrogenase: CICDH, 137834940, 137836773.
  Oxalosuccinate <=> 2-Oxoglutarate. Oxalosuccinate <=> 2-Oxoglutarate + CO2 (R00268, EC 1.1.1.42). Catalysed by isocitrate dehydrogenase: CICDH, 137834940, 137836773.
  2-Oxoglutarate <=> L-Glutamate. L-Glutamate + NADP+ + H2O <=> 2-Oxoglutarate + Ammonia + NADPH + H+ (R00248, EC 1.4.1.3, 1.4.1.4). Catalysed by glutamate dehydrogenase (NAD(P)+): 137808126, 137813855, 137837390; glutamate dehydrogenase (NADP+): 137818266, 137818496.
  Delta1-Piperideine-2-carboxylate <=> L-Pipecolate. L-Pipecolate + NADP+ <=> Delta1-Piperideine-2-carboxylate + NADPH + H+ (R02203, EC 1.5.1.1). Catalysed by 1-piperideine-2-carboxylate/1-pyrroline-2-carboxylate reductase [NAD(P)H]: 137828214.
  2-Oxoadipate <=> (R)-2-Hydroxyglutarate. 2-Oxoadipate + Oxygen <=> (R)-2-Hydroxyglutarate + CO2 (R13011, EC 1.13.11.93). Catalysed by 2-oxoadipate dioxygenase/decarboxylase: 137810593.
  Glycine <=> L-Serine. 5,10-Methylenetetrahydrofolate + Glycine + H2O <=> Tetrahydrofolate + L-Serine (R00945, EC 2.1.2.1). Catalysed by glycine hydroxymethyltransferase: 137806458, SHM1 (137808695), 137815308, 137820916, 137826224, SHM3 (137832422), 137832886.
  L-Serine <=> Hydroxypyruvate. L-Serine + Glyoxylate <=> Hydroxypyruvate + Glycine (R00588, EC 2.6.1.45). Catalysed by alanine-glyoxylate transaminase / serine-glyoxylate transaminase / serine-pyruvate transaminase: AGT (137831096).
  Hydroxypyruvate <=> D-Glycerate. D-Glycerate + NAD+ <=> Hydroxypyruvate + NADH + H+ (R01388, EC 1.1.1.29, 1.1.1.81). Catalysed by glycerate dehydrogenase: HPR (137827823); glyoxylate/hydroxypyruvate reductase: 137819130, 137819401.
  2-Phospho-D-glycerate <=> Phosphoenolpyruvate. 2-Phospho-D-glycerate <=> Phosphoenolpyruvate + H2O (R00658, EC 4.2.1.11). Catalysed by enolase 1/2/3: 137814529, ENO1 (137821172), 137824171, 137837736.
  5-Carboxy-2-pentenoyl-CoA <=> (3S)-3-Hydroxyadipyl-CoA. 5-Carboxy-2-pentenoyl-CoA + H2O <=> (3S)-3-Hydroxyadipyl-CoA (R06942, EC 4.2.1.17). Catalysed by enoyl-CoA hydratase: ECHIA.
  (3S)-3-Hydroxyadipyl-CoA <=> 3-Oxoadipyl-CoA. (3S)-3-Hydroxyadipyl-CoA + NAD+ <=> 3-Oxoadipyl-CoA + NADH + H+ (R06941, EC 1.1.1.157). Catalysed by 3-hydroxybutyryl-CoA dehydrogenase: 137818631.
  Acetate <=> Acetyl-CoA. ATP + Acetate + CoA <=> AMP + Diphosphate + Acetyl-CoA (R00235, EC 6.2.1.1). Catalysed by acetyl-CoA synthetase: ACS (137813732); acetate/butyrate---CoA ligase: 137806995.
  Formate + Tetrahydrofolate <=> 10-Formyltetrahydrofolate. Tetrahydrofolate + Formate + ATP <=> ADP + Orthophosphate + 10-Formyltetrahydrofolate (R00943, EC 6.3.4.3). Catalysed by formate--tetrahydrofolate ligase: THFS (137828048).
  10-Formyltetrahydrofolate <=> 5,10-Methenyltetrahydrofolate. 5,10-Methenyltetrahydrofolate + H2O <=> 10-Formyltetrahydrofolate + H+ (R01655, EC 3.5.4.9). Catalysed by methylenetetrahydrofolate dehydrogenase (NADP+) / methenyltetrahydrofolate cyclohydrolase: 137814724, 137818555, EMB3127 (137823472).
  5,10-Methenyltetrahydrofolate <=> 5,10-Methylenetetrahydrofolate. 5,10-Methylenetetrahydrofolate + NADP+ <=> 5,10-Methenyltetrahydrofolate + NADPH (R01220, EC 1.5.1.5). Catalysed by methylenetetrahydrofolate dehydrogenase (NADP+) / methenyltetrahydrofolate cyclohydrolase: 137814724, 137818555, EMB3127.
  5,10-Methylenetetrahydrofolate <=> 5-Methyltetrahydrofolate. 5-Methyltetrahydrofolate + NAD+ <=> 5,10-Methylenetetrahydrofolate + NADH + H+ (R07168, EC 1.5.1.54). Catalysed by methylenetetrahydrofolate reductase (NADH): 137827610.
  (2R)-3-Sulfolactate <=> 3-Sulfopyruvate. (2R)-3-Sulfolactate + NAD+ <=> 3-Sulfopyruvate + NADH + H+ (R07136, EC 1.1.1.37). Catalysed by malate dehydrogenase: 137819254, 137827503; malate dehydrogenase: MDH, 137811926, MMDH1.
  L-Aspartate <=> 4-Phospho-L-aspartate. ATP + L-Aspartate <=> ADP + 4-Phospho-L-aspartate (R00480, EC 2.7.2.4). Catalysed by aspartate kinase: 137837254; bifunctional aspartokinase / homoserine dehydrogenase 1: 137815289, 137836180.
  4-Phospho-L-aspartate <=> L-Aspartate 4-semialdehyde. L-Aspartate 4-semialdehyde + Orthophosphate + NADP+ <=> 4-Phospho-L-aspartate + NADPH + H+ (R02291, EC 1.2.1.11). Catalysed by aspartate-semialdehyde dehydrogenase: 137812977.
  3-Oxopropanoate <=> Acetyl-CoA. 3-Oxopropanoate + CoA + NAD+ <=> Acetyl-CoA + CO2 + NADH + H+ (R00705, EC 1.2.1.18, 1.2.1.27). Catalysed by malonate-semialdehyde dehydrogenase (acetylating) / methylmalonate-semialdehyde dehydrogenase: ALDH6B2 (137811905).
  3-Oxopropanoate <=> Acetyl-CoA. 3-Oxopropanoate + CoA + NADP+ <=> Acetyl-CoA + CO2 + NADPH + H+ (R00706, EC 1.2.1.18). Catalysed by malonate-semialdehyde dehydrogenase (acetylating) / methylmalonate-semialdehyde dehydrogenase: ALDH6B2.
  D-Fructose 6-phosphate <=> D-Fructose 1,6-bisphosphate. ATP + D-Fructose 6-phosphate <=> ADP + D-Fructose 1,6-bisphosphate (R00756, EC 2.7.1.11). Catalysed by 6-phosphofructokinase 1: PFK2 (137806812), 137808722, PFK5 (137811333), 137812812, 137818180, 137822966, 137828459, 137835907, 137838161.
  Oxaloacetate <=> Phosphoenolpyruvate. ATP + Oxaloacetate <=> ADP + Phosphoenolpyruvate + CO2 (R00341, EC 4.1.1.49). Catalysed by phosphoenolpyruvate carboxykinase (ATP): 137808688, 137811277.
  Sulfate <=> Adenylyl sulfate. ATP + Sulfate <=> Diphosphate + Adenylyl sulfate (R00529, EC 2.7.7.4). Catalysed by 3'-phosphoadenosine 5'-phosphosulfate synthase: APS1 (137830755), APS2 (137837053).
  Adenylyl sulfate <=> 3'-Phosphoadenylyl sulfate. ATP + Adenylyl sulfate <=> ADP + 3'-Phosphoadenylyl sulfate (R00509, EC 2.7.1.25). Catalysed by adenylylsulfate kinase: APK4 (137808223), 137810035, APK3 (137813943); 3'-phosphoadenosine 5'-phosphosulfate synthase: APS1, APS2.
  Sulfite <=> Hydrogen sulfide. Hydrogen sulfide + 6 Oxidized ferredoxin + 3 H2O <=> Sulfite + 6 Reduced ferredoxin + 6 H+ (R00859, EC 1.8.7.1). Catalysed by sulfite reductase (ferredoxin): SIR (137832282).
  Acetaldehyde <=> Acetate. Acetaldehyde + NAD+ + H2O <=> Acetate + NADH + H+ (R00710, EC 1.2.1.3). Catalysed by aldehyde dehydrogenase (NAD+): ALDH2B7 (137806472), ALDH22A1 (137807007), 137807854, ALDH3F1 (137808432), 137810632, 137812507, 137813526, 137817061, 137820566, 137821443, 137836791; aldehyde dehydrogenase family 7 member A1: ALDH7B4 (137821057).
  Glycolate <=> Glyoxylate. Glycolate + NADP+ <=> Glyoxylate + NADPH + H+ (R00465, EC 1.1.1.79). Catalysed by glyoxylate/hydroxypyruvate reductase: 137819130, 137819401; glyoxylate/succinic semialdehyde reductase: 137817422, GLYR2.
  Glycolate <=> Glyoxylate. Glycolate + Oxygen <=> Glyoxylate + Hydrogen peroxide (R00475, EC 1.1.3.15). Catalysed by (S)-2-hydroxy-acid oxidase: 137811607, 137833896, 137835001.
  Glycolate <=> Glyoxylate. Glycolate + NAD+ <=> Glyoxylate + NADH + H+ (R00717, EC 1.1.1.29). Catalysed by glycerate dehydrogenase: HPR.
  3-Hydroxypropanoate <=> 3-Oxopropanoate. 3-Hydroxypropanoate + NAD+ <=> 3-Oxopropanoate + NADH + H+ (R01608, EC 1.1.1.59). Catalysed by 3-hydroxyisobutyrate/3-hydroxypropionate dehydrogenase: 137832035.
  Succinate <=> Succinyl-CoA. ITP + Succinate + CoA <=> IDP + Orthophosphate + Succinyl-CoA (R00727, EC 6.2.1.4). Catalysed by succinyl-CoA synthetase alpha subunit: 137837842; succinyl-CoA synthetase beta subunit: 137829956.
  Fumarate + Acetoacetate <=> 4-Fumarylacetoacetate. Acetoacetate + Fumarate <=> 4-Fumarylacetoacetate + H2O (R01364, EC 3.7.1.2). Catalysed by fumarylacetoacetase: 137832171.
  (S)-Malate <=> Glyoxylate. (S)-Malate + CoA <=> Acetyl-CoA + H2O + Glyoxylate (R00472, EC 2.3.3.9). Catalysed by malate synthase: 137807951, 137807953.
  Pyruvate <=> Phosphoenolpyruvate. ATP + Pyruvate <=> ADP + Phosphoenolpyruvate (R00200, EC 2.7.1.40). Catalysed by pyruvate kinase: PKP3 (137809985), 137810893, 137814523, 137827911, 137828014, PKP-ALPHA (137828378), PKP-BETA1 (137828632), 137830303, 137830488, 137836632, 137837331, 137837560.
  Pyruvate <=> Acetyl-CoA. Pyruvate + CoA + NAD+ <=> Acetyl-CoA + CO2 + NADH + H+ (R00209, EC 1.2.1.104). Catalysed by pyruvate dehydrogenase E1 component subunit alpha: 137806509, 137810687, 137812450, 137820919; pyruvate dehydrogenase E1 component subunit beta: MAB1 (137823830), 137832393; dihydrolipoyl dehydrogenase: 137807000, 137807054, 137820218; pyruvate dehydrogenase E2 component (dihydrolipoyllysine-residue acetyltransferase): 137819253, LTA3 (137827748), EMB3003 (137827853), 137827864.
  (S)-3-Hydroxybutanoyl-CoA <=> Acetoacetyl-CoA. (S)-3-Hydroxybutanoyl-CoA + NADP+ <=> Acetoacetyl-CoA + NADPH + H+ (R01976, EC 1.1.1.157). Catalysed by 3-hydroxybutyryl-CoA dehydrogenase: 137818631.
  L-Glutamate <=> L-Glutamine. 2 L-Glutamate + 2 Oxidized ferredoxin <=> L-Glutamine + 2-Oxoglutarate + 2 Reduced ferredoxin + 2 H+ (R00021, EC 1.4.7.1). Catalysed by glutamate synthase (ferredoxin): 137813970.
  L-Glutamate <=> L-Glutamine. 2 L-Glutamate + NAD+ <=> L-Glutamine + 2-Oxoglutarate + NADH + H+ (R00093, EC 1.4.1.14). Catalysed by glutamate synthase (NADH): 137813561, GLT1 (137822651).
  L-Glutamate <=> 2-Oxoglutarate. L-Glutamate + NAD+ + H2O <=> 2-Oxoglutarate + Ammonia + NADH + H+ (R00243, EC 1.4.1.3). Catalysed by glutamate dehydrogenase (NAD(P)+): 137808126, 137813855, 137837390.
  2-Oxoglutarate <=> Succinyl-CoA. 2-Oxoglutarate + CoA + NAD+ <=> Succinyl-CoA + CO2 + NADH + H+ (R08549, EC 1.2.1.105). Catalysed by 2-oxoglutarate dehydrogenase E1 component: 137823863, 137828338; dihydrolipoyl dehydrogenase: 137807000, 137807054, 137820218; 2-oxoglutarate dehydrogenase E2 component (dihydrolipoamide succinyltransferase): 137827262.
  L-Glutamate <=> 4-Aminobutanoate. L-Glutamate <=> 4-Aminobutanoate + CO2 (R00261, EC 4.1.1.15). Catalysed by glutamate decarboxylase: 137811659, 137811660, 137811661, 137824287, GAD2 (137831656), 137837881, 137837884.
  4-Aminobutanoate <=> Succinate semialdehyde. 4-Aminobutanoate + Pyruvate <=> Succinate semialdehyde + L-Alanine (R10178, EC 2.6.1.96). Catalysed by 4-aminobutyrate---pyruvate transaminase: POP2 (137822470).

Name of this pathway: Microbial metabolism in diverse environments - Phaseolus vulgaris (common bean)
KEGG pathway pvu01120
Class: Pathway map
